erythritol degradation I in an organism or community that the file does not name
Subsystem of metaCycRxns (SysBioChalmers/RAVEN), a genome-scale metabolic model of an organism or community that the file does not name. It holds 5 reactions.

- ATP + Phycite => ADP + (2R,3S)-4-(phosphonatooxy)butane-1,2,3-triol + H+. RXN-17770 (EC 2.7.1.215), no gene assigned.
- (2R,3S)-4-(phosphonatooxy)butane-1,2,3-triol + NADP => (3R)-3,4-dihydroxy-1-(phosphonatooxy)butan-2-one + NADPH + H+. RXN-17768 (EC 1.1.1.402), no gene assigned. PMID 26560079.
- (3R)-3,4-dihydroxy-1-(phosphonatooxy)butan-2-one <=> Erythrulose 1-phosphate. RXN-17771 (EC 5.1.3.38), no gene assigned.
- Erythrulose 1-phosphate <=> D-Erythrulose 4-phosphate. RXN-17772 (EC 5.3.1.33), no gene assigned.
- D-Erythrulose 4-phosphate <=> D-Erythrose4-phosphate. RXN-17762 (EC 5.3.1.34), no gene assigned. PMID 26560079.